1262998.0 (lanl/friendlyNets): Nitrogen metabolism
Organism: Firmicutes bacterium CAG:102
3 reactions and 3 genes.
The model file names no subsystems; reactions are grouped by the subsystem or pathway that their identifiers have in BiGG, VMH, KEGG or MetaCyc, so a group may be only a fragment of its pathway.

1. carbonate hydro-lyase (carbon-dioxide-forming), EC 4.2.1.1
   H+ + H2CO3 <-> H2O + CO2  (cytosol)
   Genes: CCX39262.1

2. ammonia:NAD+ oxidoreductase, EC 1.7.1.10, 1.7.99.1
   H2O + NAD + NH3 <-> Hydroxylamine + NADH + 2 H+  (cytosol)
   Genes: CCX39252.1 or CCX39858.1

3. carbamate hydro-lyase, EC 3.5.1.110, 4.2.1.104
   Carbamate + 2 H+ -> CO2 + NH3  (cytosol)

Genes: CCX39262.1, CCX39252.1, CCX39858.1